iCHOv1 (SBRG/bigg_models_data): ALKALOID SYNTHESIS
Organism: an organism or community that the file does not name
5 reactions and 7 genes.

1. Carboxylesterase (cocaine) (er), EC 3.1.1.84
   cocaine + H2O → benzoate + ecgonine methyl ester + H+  (endoplasmic reticulum)
   Genes: (100756666) or (100767789)

2. ecgonine methyl esterase (ER), EC 3.1.1.-
   H2O + ecgonine methyl ester → H+ + ecgonine + methanol  (endoplasmic reticulum)
   Genes: 100771815

3. Ecgonine isomerase (ER), EC 5.1.-.-
   ecgonine ⇌ pseudoecgonine  (endoplasmic reticulum)

4. Pseudoecgonine CoA transferase (ER)
   H+ + CoA + ATP(4-) + pseudoecgonine → Diphosphate(3-) + AMP(2-) + Pseudoecgonyl-CoA  (endoplasmic reticulum)

5. N-Methylputrescine:oxygen oxidoreductase (deaminating), EC 1.4.3.21, 1.4.3.6
   N-methylputrescinium(2+) + O2 → Ammonium + 1-methylpyrrolinium + Hydrogen peroxide  (cytosol)
   Genes: (100771382) or (100762635) or (100762926) or (100763954)

Genes: 100756666, 100767789, 100771815, 100771382, 100762635, 100762926, 100763954